Fatty acid biosynthesis in Streptococcus agalactiae GD201008 001
Subsystem of AGORA2 Streptococcus agalactiae GD201008 001, a genome-scale metabolic model of Streptococcus agalactiae GD201008 001, version 2.01. It holds 3 reactions and 1 gene.

1. 3-Hydroxy-OPC4-CoA :NAD+ Oxidoreductase (HOPC4OR)
   3-Hydroxy-OPC4-CoA + NAD+ <-> 3-Oxo-OPC4-CoA + H+ + NADH  (cytosol)
   Genes: A964_RS08120

2. 3-Hydroxy-OPC6-CoA:NAD+ Oxidoreductase (HOPC6OR)
   3-Hydroxy-OPC6-CoA + NAD+ <-> 3-Oxo-OPC6-CoA + H+ + NADH  (cytosol)
   Genes: A964_RS08120

3. 3-Hydroxy-OPC8-CoA:NAD+ Oxidoreductase (HOPC8OR)
   3-Hydroxy-OPC8-CoA + NAD+ <-> 3-Oxo-OPC8-CoA + H+ + NADH  (cytosol)
   Genes: A964_RS08120